Riboflavin metabolism in Gardnerella vaginalis
Subsystem of 2702.527 (emmamglass/bacterialvaginosis_interactions), a genome-scale metabolic model of Gardnerella vaginalis. It holds 4 reactions and 3 genes.
The model file names no subsystems; reactions are grouped by the subsystem or pathway that their identifiers have in BiGG, VMH, KEGG or MetaCyc, so a group may be only a fragment of its pathway.
Gene identifiers with a prefix, such as clt:CM240_0372, appear to be sequence matches in KEGG and can belong to other species.

1. 5-amino-6-(5-phosphoribitylamino)uracil phosphatase, EC 3.1.3.-, 3.1.3.104
   5-Amino-6--5-phosphoribitylaminouracil + H2O → 4--1-D-Ribitylamino-5-aminouracil + Phosphate  (cytosol)
   Genes: clt:CM240_0372

2. ATP:riboflavin 5'-phosphotransferase, EC 2.7.1.26
   Riboflavin + ATP ⇌ ADP + FMN  (cytosol)
   Genes: sbr:SY1_23010 or gvh:HMPREF9231_1208

3. ATP:FMN adenylyltransferase, EC 2.7.7.2
   ATP + FMN → FAD + PPi  (cytosol)
   Genes: sbr:SY1_23010 or gvh:HMPREF9231_1208

4. Fad Pyrophosphatase, EC 3.6.1.18, 3.6.1.9
   H2O + FAD → AMP + FMN + 2 H+  (cytosol)

Genes: clt:CM240_0372, sbr:SY1_23010, gvh:HMPREF9231_1208